# Metabolic pathways - Musca domestica (house fly) (part 8 of 9)
KEGG pathway mde01100
Organism: Musca domestica (house fly) (Eukaryotes > Animals > Insects > Diptera)
Genes are placed on KEGG's reference pathway by orthology. The organism may not use every step.

Further reactions
  3'-Phosphoadenylyl sulfate <=> Adenylyl sulfate. 3'-Phosphoadenylyl sulfate + H2O <=> Adenylyl sulfate + Orthophosphate (R00508, EC 3.1.3.7). Catalysed by 3'(2'), 5'-bisphosphate nucleotidase: 101889594, 131800938; Golgi-resident PAP phosphatase: 101895366.
  D-Galactose <=> Galactitol. D-Galactose + NADH + H+ <=> Galactitol + NAD+ (R01093, EC 1.1.1.21). Catalysed by aldehyde reductase: 101894281, 101900347, 101901824, 131803913.
  D-Galactose <=> Galactitol. D-Galactose + NADPH + H+ <=> Galactitol + NADP+ (R01095, EC 1.1.1.21). Catalysed by aldehyde reductase: 101894281, 101900347, 101901824, 131803913.
  Lactose <=> alpha-D-Glucose + D-Galactose. Lactose + H2O <=> alpha-D-Glucose + D-Galactose (R01678, EC 3.2.1.23). Catalysed by beta-galactosidase: 101890434, 101899571.
  1-Alkyl-2-acylglycerol <=> 1-Alkyl-2-acylglycerophosphoethanolamine. CDP-ethanolamine + 1-Alkyl-2-acylglycerol <=> CMP + 1-Alkyl-2-acylglycerophosphoethanolamine (R06364, EC 2.7.8.1). Catalysed by ethanolaminephosphotransferase: 101887427, 101890736, 131802013.
  sn-Glycerol 3-phosphate <=> Glycerone phosphate. sn-Glycerol 3-phosphate + NAD+ <=> Glycerone phosphate + NADH + H+ (R00842, EC 1.1.1.8). Catalysed by glycerol-3-phosphate dehydrogenase (NAD+): Gpdh1 (101888907), 101892247, 131802565.
  sn-Glycerol 3-phosphate <=> Glycerol. ATP + Glycerol <=> ADP + sn-Glycerol 3-phosphate (R00847, EC 2.7.1.30). Catalysed by glycerol kinase: mri (101888950), Gk1 (101895094), Gk2 (101896152), 101900595.
  sn-Glycerol 3-phosphate <=> Glycerone phosphate. sn-Glycerol 3-phosphate + FAD <=> Glycerone phosphate + FADH2 (R00848, EC 1.1.5.3). Catalysed by glycerol-3-phosphate dehydrogenase: Gpo1 (101888927).
  Acylglycerone phosphate <=> O-Alkylglycerone phosphate. Acylglycerone phosphate + Long-chain alcohol <=> O-Alkylglycerone phosphate + Long-chain acid anion (R04311, EC 2.5.1.26). Catalysed by alkyldihydroxyacetonephosphate synthase: Agps (101894938).
  2-Acetyl-1-alkyl-sn-glycero-3-phosphocholine <=> 1-Organyl-2-lyso-sn-glycero-3-phosphocholine. Acetyl-CoA + 1-Organyl-2-lyso-sn-glycero-3-phosphocholine <=> CoA + 2-Acetyl-1-alkyl-sn-glycero-3-phosphocholine (R03437, EC 2.3.1.67). Catalysed by lysophosphatidylcholine acyltransferase / lyso-PAF acetyltransferase: LPCAT (101890953).
  1-Organyl-2-lyso-sn-glycero-3-phosphocholine <=> 1-Radyl-2-acyl-sn-glycero-3-phosphocholine. Acyl-CoA + 1-Organyl-2-lyso-sn-glycero-3-phosphocholine <=> CoA + 1-Radyl-2-acyl-sn-glycero-3-phosphocholine (R03438, EC 2.3.1.23). Catalysed by lysophosphatidylcholine acyltransferase / lyso-PAF acetyltransferase: LPCAT.
  1-Organyl-2-lyso-sn-glycero-3-phosphocholine <=> 1-Radyl-2-acyl-sn-glycero-3-phosphocholine. 1-Radyl-2-acyl-sn-glycero-3-phosphocholine + H2O <=> 1-Organyl-2-lyso-sn-glycero-3-phosphocholine + Carboxylate (R07387, EC 3.1.1.4). Catalysed by secretory phospholipase A2: sPLA2, GXIVsPLA2, 101892799, 101900033, 131800845; calcium-independent phospholipase A2: 101898986, 131806831.
  2-Acetyl-1-alkyl-sn-glycero-3-phosphocholine <=> 1-Organyl-2-lyso-sn-glycero-3-phosphocholine. 2-Acetyl-1-alkyl-sn-glycero-3-phosphocholine + H2O <=> 1-Organyl-2-lyso-sn-glycero-3-phosphocholine + Acetate (R04452, EC 3.1.1.47). Catalysed by platelet-activating factor acetylhydrolase IB subunit alpha: Lis-1 (101888864); platelet-activating factor acetylhydrolase IB subunit beta/gamma: Paf-AHalpha (101897568).
  1,2-Diacyl-sn-glycerol <=> Phosphatidate. ATP + 1,2-Diacyl-sn-glycerol <=> ADP + Phosphatidate (R02240, EC 2.7.1.107). Catalysed by diacylglycerol kinase (ATP): Dgkepsilon (101892097), 101892971, 101893201, Dgk (101897106).
  N-Acetyl-D-glucosamine 6-phosphate <=> D-Glucosamine 6-phosphate. N-Acetyl-D-glucosamine 6-phosphate + H2O <=> D-Glucosamine 6-phosphate + Acetate (R02059, EC 3.5.1.25). Catalysed by N-acetylglucosamine-6-phosphate deacetylase: 101896792, 131804406.
  cis-4-Hydroxy-D-proline <=> 1-Pyrroline-4-hydroxy-2-carboxylate. cis-4-Hydroxy-D-proline + Oxygen <=> 1-Pyrroline-4-hydroxy-2-carboxylate + Hydrogen peroxide (R04221, EC 1.4.3.3). Catalysed by D-amino-acid oxidase: Daao2.
  3-(Methylthio)propanoate <=> 1,2-Dihydroxy-5-(methylthio)pent-1-en-3-one. 1,2-Dihydroxy-5-(methylthio)pent-1-en-3-one + Oxygen <=> 3-(Methylthio)propanoate + Formate + CO (R07363, EC 1.13.11.53). Catalysed by 1,2-dihydroxy-3-keto-5-methylthiopentene dioxygenase: 101898211, 101898383.
  Phytic acid <=> 1-Diphosinositol pentakisphosphate. ATP + Phytic acid <=> ADP + 1-Diphosinositol pentakisphosphate (R05799, EC 2.7.4.24). Catalysed by inositol-hexakisphosphate/diphosphoinositol-pentakisphosphate 1-kinase: 101898430, 131801872.
  1-Diphosinositol pentakisphosphate <=> 1D-myo-Inositol 1,5-bis(diphosphate) 2,3,4,6-tetrakisphosphate. ATP + 1-Diphosinositol pentakisphosphate <=> ADP + 1D-myo-Inositol 1,5-bis(diphosphate) 2,3,4,6-tetrakisphosphate (R10548, EC 2.7.4.21). Catalysed by inositol-hexakisphosphate 5-kinase: Ip6k (101889145).
  Phytic acid <=> 5-PP-InsP5. ATP + Phytic acid <=> ADP + 5-PP-InsP5 (R09087, EC 2.7.4.21). Catalysed by inositol-hexakisphosphate 5-kinase: Ip6k.
  5-PP-InsP5 <=> 1D-myo-Inositol 1,5-bis(diphosphate) 2,3,4,6-tetrakisphosphate. ATP + 5-PP-InsP5 <=> ADP + 1D-myo-Inositol 1,5-bis(diphosphate) 2,3,4,6-tetrakisphosphate (R08964, EC 2.7.4.24). Catalysed by inositol-hexakisphosphate/diphosphoinositol-pentakisphosphate 1-kinase: 101898430, 131801872.
  1-Acylglycerol <=> 1-Acyl-sn-glycerol 3-phosphate. ATP + 1-Acylglycerol <=> ADP + 1-Acyl-sn-glycerol 3-phosphate (R02757, EC 2.7.1.94). Catalysed by acylglycerol kinase: Mulk (101892567).
  1-Acylglycerol <=> 1,2-Diacyl-sn-glycerol. Acyl-CoA + 1-Acylglycerol <=> CoA + 1,2-Diacyl-sn-glycerol (R03755, EC 2.3.1.22). Catalysed by 2-acylglycerol O-acyltransferase 2: 101894385.
  1-Acylglycerol <=> 1,2-Diacyl-sn-glycerol. 2,3-Dehydroacyl-CoA + 1-Acylglycerol <=> CoA + 1,2-Diacyl-sn-glycerol (R03756, EC 2.3.1.22). Catalysed by 2-acylglycerol O-acyltransferase 2: 101894385.
  Globotriaosylceramide <=> Globoside. H2O + Globoside <=> N-Acetyl-D-galactosamine + Globotriaosylceramide (R05963, EC 3.2.1.52). Catalysed by hexosaminidase: 101893199, Hexo1, Hexo2, 131805472.
  Globoside <=> IV4-alpha-Gal-Gb4Cer. UDP-D-galactose + Globoside <=> UDP + IV4-alpha-Gal-Gb4Cer (R11376, EC 2.4.1.228). Catalysed by lactosylceramide 4-alpha-galactosyltransferase: 101898147.
  NORint <=> NOR2 antigen. UDP-D-galactose + NORint <=> UDP + NOR2 antigen (R11377, EC 2.4.1.228). Catalysed by lactosylceramide 4-alpha-galactosyltransferase: 101898147.
  GM2 <=> GM1. GM1 + H2O <=> GM2 + D-Galactose (R06010, EC 3.2.1.23). Catalysed by beta-galactosidase: 101890434, 101899571.
  GM3 <=> GM2. GM2 + H2O <=> GM3 + N-Acetyl-D-galactosamine (R06004, EC 3.2.1.52). Catalysed by hexosaminidase: 101893199, Hexo1, Hexo2, 131805472.
  Phosphatidylethanolamine <=> Phosphatidate. Phosphatidylethanolamine + H2O <=> Ethanolamine + Phosphatidate (R02051, EC 3.1.4.4). Catalysed by phospholipase D1/2: Pld; phospholipase D3/4: 101900598.
  CDP-diacylglycerol <=> Phosphatidylglycerophosphate. CDP-diacylglycerol + sn-Glycerol 3-phosphate <=> CMP + Phosphatidylglycerophosphate (R01801, EC 2.7.8.5). Catalysed by CDP-diacylglycerol---glycerol-3-phosphate 3-phosphatidyltransferase: PGS1 (101895492).
  CDP-diacylglycerol + Phosphatidylglycerol <=> Cardiolipin. Phosphatidylglycerol + CDP-diacylglycerol <=> Cardiolipin + CMP (R02030, EC 2.7.8.41). Catalysed by cardiolipin synthase (CMP-forming): CLS (101899345).
  D-Glucose 6-phosphate <=> D-Glucose. ATP + D-Glucose <=> ADP + D-Glucose 6-phosphate (R00299, EC 2.7.1.1). Catalysed by hexokinase: 101891381, 101896114, Hex-A, 109612049, 131801558.
  D-Glucose 6-phosphate <=> D-Glucose. D-Glucose 6-phosphate + H2O <=> D-Glucose + Orthophosphate (R00303, EC 3.1.3.9). Catalysed by glucose-6-phosphatase: G6P.
  D-Glucose 6-phosphate <=> D-Fructose 6-phosphate (R00771, EC 5.3.1.9). Catalysed by glucose-6-phosphate isomerase: 101891378, 131802982.
  D-Glucose 6-phosphate <=> 1D-myo-Inositol 3-phosphate (R07324, EC 5.5.1.4). Catalysed by myo-inositol-1-phosphate synthase: Inos (101889622).
  D-Ornithine <=> 5-Amino-2-oxopentanoic acid. D-Ornithine + H2O + Oxygen <=> 5-Amino-2-oxopentanoic acid + Ammonia + Hydrogen peroxide (R02457, EC 1.4.3.3). Catalysed by D-amino-acid oxidase: Daao2.
  Lactosylceramide <=> Glucosylceramide. Lactosylceramide + H2O <=> Glucosylceramide + D-Galactose (R03355, EC 3.2.1.23). Catalysed by beta-galactosidase: 101890434, 101899571.
  Lactosylceramide sulfate <=> Gangliotriaosylceramide-II3 sulfate. Gangliotriaosylceramide-II3 sulfate + H2O <=> Lactosylceramide sulfate + N-Acetyl-D-galactosamine (R12963, EC 3.2.1.52). Catalysed by hexosaminidase: 101893199, Hexo1, Hexo2, 131805472.
  Glutathione <=> Cys-Gly. Glutathione + H2O <=> Cys-Gly + L-Glutamate (R00494, EC 3.4.19.13). Catalysed by gamma-glutamyltranspeptidase / glutathione hydrolase / leukotriene-C4 hydrolase: 101887560, 101887728, 101892091.
  Cys-Gly <=> Glycine + L-Cysteine. Cys-Gly + H2O <=> L-Cysteine + Glycine (R00899, EC 3.4.11.1, 3.4.11.2). Catalysed by leucyl aminopeptidase: Dip-B (101897444); aminopeptidase N: 101890756, 101890930, 101891219, 101893641, 101896115, 101897053, 101897410, 101901296, 131803751, 131806444; cytosol aminopeptidase: 101898028, 101900683.
  Glutathione <=> (5-L-Glutamyl)-L-amino acid. Glutathione + L-Amino acid <=> Cys-Gly + (5-L-Glutamyl)-L-amino acid (R01262, EC 2.3.2.2). Catalysed by gamma-glutamyltranspeptidase / glutathione hydrolase / leukotriene-C4 hydrolase: 101887560, 101887728, 101892091.
  (5-L-Glutamyl)-L-amino acid <=> 5-Oxoproline. (5-L-Glutamyl)-L-amino acid <=> 5-Oxoproline + L-Amino acid (R03749, EC 4.3.2.9). Catalysed by gamma-glutamylcyclotransferase: 101889641, 101898676.
  Glutathione <=> R-S-Glutathione. RX + Glutathione <=> Halide + R-S-Glutathione (R03522, EC 2.5.1.18). Catalysed by glutathione S-transferase: 101887250, GST-6A (101887423), 101888110, 101888181, 101888349, GstO1 (101891696), 101892082, 101895036, 101895262, GstE11 (101895316), 101895555, 101895607, gfzf (101895956), 101897094, 101897277, 101897452, Mgstl (101897519), 101897621, 101897781, GstD11 (101897797), 101898455, 101899624, 101899791, 101900016, GstE12 (101900672), 101900726, GstT3 (101900949), 101901044, 109611606, 109612013, 131800471, 131802578, 131802582, 131804104, 131804105, 131804118, 131804126, 131804129, 131804130, 131804133, 131804134, 131804377, 131805975; prostaglandin-H2 D-isomerase / glutathione transferase: GST (101890455), GstS1 (131805341).
  R-S-Glutathione <=> R-S-Cysteinylglycine. R-S-Glutathione + H2O <=> R-S-Cysteinylglycine + L-Glutamate (R03916, EC 2.3.2.2). Catalysed by gamma-glutamyltranspeptidase / glutathione hydrolase / leukotriene-C4 hydrolase: 101887560, 101887728, 101892091.
  R-S-Cysteinylglycine <=> S-Substituted L-cysteine. R-S-Cysteinylglycine + H2O <=> S-Substituted L-cysteine + Glycine (R04951, EC 3.4.11.1, 3.4.11.2). Catalysed by leucyl aminopeptidase: Dip-B; aminopeptidase N: 101890756, 101890930, 101891219, 101893641, 101896115, 101897053, 101897410, 101901296, 131803751, 131806444; cytosol aminopeptidase: 101898028, 101900683.
  Glutathione <=> 5-Oxoproline + Cys-Gly. Glutathione <=> Cys-Gly + 5-Oxoproline (R11861, EC 4.3.2.7). Catalysed by glutathione-specific gamma-glutamylcyclotransferase: 101893537, 101895999.
  Glutathione disulfide <=> Glutathione. Hydrogen peroxide + 2 Glutathione <=> Glutathione disulfide + 2 H2O (R00274, EC 1.11.1.9). Catalysed by glutathione peroxidase: Gtpx (101896012).
  Glutathione disulfide <=> Glutathione. 2 Glutathione + ROOH <=> Glutathione disulfide + H2O + ROH (R12578, EC 1.11.1.27). Catalysed by peroxiredoxin 6: Prx6a.
  Paragloboside <=> IV4Gala-nLc4-Cer. UDP-D-galactose + Paragloboside <=> UDP + IV4Gala-nLc4-Cer (R11375, EC 2.4.1.228). Catalysed by lactosylceramide 4-alpha-galactosyltransferase: 101898147.
  Peptide <=> L-Proline. Peptide + H2O <=> L-Proline + Peptide (R00135, EC 3.4.11.5). Catalysed by cytosol aminopeptidase: 101898028, 101900683.
  Pyridoxal <=> Pyridoxal phosphate. Pyridoxal phosphate + H2O <=> Pyridoxal + Orthophosphate (R00173, EC 3.1.3.74). Catalysed by pyridoxal phosphate phosphatase PHOSPHO2: 101891971.
  L-Asparagine <=> L-Aspartate. L-Asparagine + H2O <=> L-Aspartate + Ammonia (R00485, EC 3.5.1.1). Catalysed by L-asparaginase / beta-aspartyl-peptidase: 101887892, 101891978.
  L-Asparagine <=> L-Aspartate. ATP + L-Aspartate + L-Glutamine + H2O <=> AMP + Diphosphate + L-Asparagine + L-Glutamate (R00578, EC 6.3.5.4). Catalysed by asparagine synthase (glutamine-hydrolysing): 101894001, AsnS (101894179).
  IDP <=> IMP. IDP + H2O <=> IMP + Orthophosphate (R00961, EC 3.6.1.6). Catalysed by ectonucleoside triphosphate diphosphohydrolase 5/6: NTPase; soluble calcium-activated nucleotidase 1: 101895011, 131806934.
  ITP <=> IMP. ITP + H2O <=> IMP + Diphosphate (R00720, EC 3.6.1.66). Catalysed by XTP/dITP diphosphohydrolase: 101887428.
  ITP <=> IDP. ATP + IDP <=> ADP + ITP (R00722, EC 2.7.4.6). Catalysed by nucleoside-diphosphate kinase: 101889369, nmdyn-D7, nmdyn-D6, awd.
  Ethanol <=> Acetaldehyde. Ethanol + NADP+ <=> Acetaldehyde + NADPH + H+ (R00746, EC 1.1.1.2). Catalysed by alcohol dehydrogenase (NADP+): 101897237.
  Ethanol <=> Acetaldehyde. Ethanol + NAD+ <=> Acetaldehyde + NADH + H+ (R00754, EC 1.1.1.1). Catalysed by alcohol dehydrogenase: 101900934; S-(hydroxymethyl)glutathione dehydrogenase / alcohol dehydrogenase: Fdh.
  D-Sorbitol <=> D-Fructose. D-Sorbitol + NAD+ <=> D-Fructose + NADH + H+ (R00875, EC 1.1.1.14). Catalysed by L-iditol 2-dehydrogenase: Sodh1.
  P1,P4-Bis(5'-uridyl) tetraphosphate <=> UTP. P1,P4-Bis(5'-uridyl) tetraphosphate + H2O <=> UTP + UMP (R00969, EC 3.6.1.17). Catalysed by bis(5'-nucleosidyl)-tetraphosphatase: 101901313, Apf.
  Dolichyl phosphate D-mannose <=> GDP-mannose + Dolichyl phosphate. GDP-mannose + Dolichyl phosphate <=> GDP + Dolichyl phosphate D-mannose (R01009, EC 2.4.1.83). Catalysed by dolichol-phosphate mannosyltransferase: Dpm1 (101898429); dolichol phosphate-mannose biosynthesis regulatory protein: Dpm2; dolichol-phosphate mannosyltransferase subunit 3: Dpm3 (101887786).
  D-Ribose <=> D-Ribose 5-phosphate. ATP + D-Ribose <=> ADP + D-Ribose 5-phosphate (R01051, EC 2.7.1.15). Catalysed by ribokinase: 101889863.
  ADP-ribose <=> D-Ribose 5-phosphate. ADP-ribose + H2O <=> AMP + D-Ribose 5-phosphate (R01054, EC 3.6.1.13). Catalysed by ADP-ribose diphosphatase: 101897513.
  Histamine <=> L-Histidine. L-Histidine <=> Histamine + CO2 (R01167, EC 4.1.1.22). Catalysed by histidine decarboxylase: Hdc (101901068).
  P1,P4-Bis(5'-guanosyl) tetraphosphate <=> GTP. P1,P4-Bis(5'-guanosyl) tetraphosphate + H2O <=> GTP + GMP (R01232, EC 3.6.1.17). Catalysed by bis(5'-nucleosidyl)-tetraphosphatase: 101901313, Apf.
  2-Oxosuccinamate <=> Oxaloacetate. 2-Oxosuccinamate + H2O <=> Oxaloacetate + Ammonia (R00348, EC 3.5.1.3). Catalysed by omega-amidase: 101892560.
  Acyl-[acyl-carrier protein] <=> trans-2,3-Dehydroacyl-[acyl-carrier protein]. Acyl-[acyl-carrier protein] + NADP+ <=> trans-2,3-Dehydroacyl-[acyl-carrier protein] + NADPH + H+ (R01404, EC 1.3.1.-). Catalysed by fatty acid synthase, animal type: FASN1, 101893120, 131802489; mitochondrial enoyl-[acyl-carrier protein] reductase / trans-2-enoyl-CoA reductase: 101901436.
  D-Xylose <=> D-Xylonolactone. D-Xylose + NADP+ <=> D-Xylonolactone + NADPH + H+ (R01430, EC 1.1.1.179). Catalysed by dihydrodiol dehydrogenase / D-xylose 1-dehydrogenase (NADP): 101900891.
  D-Xylose <=> Xylitol. Xylitol + NADP+ <=> D-Xylose + NADPH + H+ (R01431, EC 1.1.1.21). Catalysed by aldehyde reductase: 101894281, 101900347, 101901824, 131803913.
  Deoxycytidine <=> dCMP. dCMP + H2O <=> Deoxycytidine + Orthophosphate (R01664, EC 3.1.3.5). Catalysed by 5'-nucleotidase: 101889086, Nt5b; 5'-nucleotidase: 101892536, 101900817, 101900994.
  Deoxycytidine <=> dCMP. ATP + Deoxycytidine <=> ADP + dCMP (R01666, EC 2.7.1.145). Catalysed by deoxynucleoside kinase: 101896877.
  Pyridoxal <=> Pyridoxamine. Pyridoxamine + H2O + Oxygen <=> Pyridoxal + Ammonia + Hydrogen peroxide (R01710, EC 1.4.3.5). Catalysed by pyridoxamine 5'-phosphate oxidase: sgll.
  Pyridoxal <=> Pyridoxine. Pyridoxine + Oxygen <=> Pyridoxal + Hydrogen peroxide (R01711, EC 1.4.3.5). Catalysed by pyridoxamine 5'-phosphate oxidase: sgll.
  (R)-S-Lactoylglutathione <=> (R)-Lactate. (R)-S-Lactoylglutathione + H2O <=> Glutathione + (R)-Lactate (R01736, EC 3.1.2.6). Catalysed by hydroxyacylglutathione hydrolase: tzn (101890366).
  D-Sorbitol <=> alpha-D-Glucose. D-Sorbitol + NADP+ <=> alpha-D-Glucose + NADPH + H+ (R01787, EC 1.1.1.21). Catalysed by aldehyde reductase: 101894281, 101900347, 101901824, 131803913.
  D-Glucosamine <=> D-Glucosamine 6-phosphate. ATP + D-Glucosamine <=> ADP + D-Glucosamine 6-phosphate (R01961, EC 2.7.1.1). Catalysed by hexokinase: 101891381, 101896114, Hex-A, 109612049, 131801558.
  Imidazole-4-acetaldehyde <=> Imidazole-4-acetate. Imidazole-4-acetaldehyde + NAD+ + H2O <=> Imidazole-4-acetate + NADH + H+ (R04065, EC 1.2.1.3). Catalysed by aldehyde dehydrogenase (NAD+): Aldh, 101889026, 131806636; aldehyde dehydrogenase family 7 member A1: Aldh7A1.
  N-Methylhistamine <=> Methylimidazole acetaldehyde. N-Methylhistamine + H2O + Oxygen <=> Methylimidazole acetaldehyde + Ammonia + Hydrogen peroxide (R04674, EC 1.4.3.4). Catalysed by monoamine oxidase: 101896944, 131803806.
  Methylimidazole acetaldehyde <=> Methylimidazoleacetic acid. Methylimidazole acetaldehyde + NAD+ + H2O <=> Methylimidazoleacetic acid + NADH + H+ (R04996, EC 1.2.1.5). Catalysed by aldehyde dehydrogenase (NAD(P)+): Aldh-III.
  5alpha-Pregnane-3,20-dione <=> Progesterone. 5alpha-Pregnane-3,20-dione + NADP+ <=> Progesterone + NADPH + H+ (R02208, EC 1.3.1.22). Catalysed by 3-oxo-5-alpha-steroid 4-dehydrogenase 3 / polyprenol reductase: 101899650, 101900443, 131800346, 131803438.
  Arachidonate <=> Phosphatidylcholine. Phosphatidylcholine + H2O <=> 1-Acyl-sn-glycero-3-phosphocholine + Arachidonate (R01317, EC 3.1.1.4). Catalysed by secretory phospholipase A2: sPLA2, GXIVsPLA2, 101892799, 101900033, 131800845; calcium-independent phospholipase A2: 101898986, 131806831.
  Prostaglandin D2 <=> Prostaglandin H2. Prostaglandin H2 <=> Prostaglandin D2 (R02266, EC 5.3.99.2). Catalysed by prostaglandin-H2 D-isomerase / glutathione transferase: GST, GstS1.
  Nicotinamide-beta-riboside <=> Nicotinamide. Nicotinamide-beta-riboside + Orthophosphate <=> Nicotinamide + alpha-D-Ribose 1-phosphate (R02294, EC 2.4.2.1). Catalysed by purine-nucleoside phosphorylase: 101898644.
  Nicotinamide-beta-riboside <=> Nicotinamide D-ribonucleotide. Nicotinamide D-ribonucleotide + H2O <=> Nicotinamide-beta-riboside + Orthophosphate (R02323, EC 3.1.3.5). Catalysed by 5'-nucleotidase: 101889086, Nt5b; 5'-nucleotidase: 101892536, 101900817, 101900994.
  Nicotinamide D-ribonucleotide <=> NAD+. ATP + Nicotinamide D-ribonucleotide <=> Diphosphate + NAD+ (R00137, EC 2.7.7.1, 2.7.7.18). Catalysed by nicotinamide mononucleotide adenylyltransferase: Nmnat.
  Bilirubin <=> Bilirubin beta-diglucuronide. 2 UDP-glucuronate + Bilirubin <=> 2 UDP + Bilirubin beta-diglucuronide (R02389, EC 2.4.1.17). Catalysed by glucuronosyltransferase: 101889773, 101890271, Ugt301D1, 101893798, 101895816, 101897074, 101900174, Ugt317A1, 131800325, Ugt307A1, 131803121, 131804196.
  Bilirubin <=> Biliverdin. Bilirubin + NAD+ <=> Biliverdin + NADH + H+ (R02391, EC 1.3.1.24). Catalysed by biliverdin reductase / flavin reductase: 101892800.
  Bilirubin <=> Biliverdin. Bilirubin + NADP+ <=> Biliverdin + NADPH + H+ (R02393, EC 1.3.1.24). Catalysed by biliverdin reductase / flavin reductase: 101892800.
  Cysteamine <=> Hypotaurine. Cysteamine + Oxygen <=> Hypotaurine (R02467, EC 1.13.11.19). Catalysed by cysteamine dioxygenase: 101894845, 131806882.
  Deoxycytidine <=> Deoxyuridine. Deoxycytidine + H2O <=> Deoxyuridine + Ammonia (R02485, EC 3.5.4.5). Catalysed by cytidine deaminase: 101887564, 101889885.
  Deoxyuridine <=> dUMP. ATP + Deoxyuridine <=> ADP + dUMP (R02099, EC 2.7.1.145). Catalysed by deoxynucleoside kinase: 101896877.
  Deoxyuridine <=> dUMP. dUMP + H2O <=> Deoxyuridine + Orthophosphate (R02102, EC 3.1.3.5). Catalysed by 5'-nucleotidase: 101889086, Nt5b; 5'-nucleotidase: 101892536, 101900817, 101900994.
  Deoxyuridine <=> Uracil. Deoxyuridine + Orthophosphate <=> Uracil + 2-Deoxy-D-ribose 1-phosphate (R02484, EC 2.4.2.3, 2.4.2.1). Catalysed by uridine phosphorylase: 101896500, 101896681, 131800507, 131800580, 131800953, 131805879; purine-nucleoside phosphorylase: 101898644.
  Cinnamoyl-CoA <=> trans-Cinnamate. ATP + trans-Cinnamate + CoA <=> AMP + Diphosphate + Cinnamoyl-CoA (R02255, EC 6.2.1.12). Catalysed by 4-coumarate--CoA ligase: pdgy, 101894054, 131800567.
  (R)-Lactaldehyde <=> Methylglyoxal. (R)-Lactaldehyde + NAD+ <=> Methylglyoxal + NADH + H+ (R02527, EC 1.1.1.79). Catalysed by glyoxylate/hydroxypyruvate reductase: 101889184, 101893984.
  (R)-S-Lactoylglutathione <=> Methylglyoxal. (R)-S-Lactoylglutathione <=> Glutathione + Methylglyoxal (R02530, EC 4.4.1.5). Catalysed by lactoylglutathione lyase: Glo1 (101901789).
  Prostaglandin E2 <=> Prostaglandin H2. Prostaglandin H2 <=> Prostaglandin E2 (R02265, EC 5.3.99.3). Catalysed by microsomal prostaglandin-E synthase 2: Su(P) (101898008); cytosolic prostaglandin-E synthase: p23 (101891111).
  N-Trimethyl-2-aminoethylphosphonate <=> CMP-N-trimethyl-2-aminoethylphosphonate. CTP + N-Trimethyl-2-aminoethylphosphonate <=> Diphosphate + CMP-N-trimethyl-2-aminoethylphosphonate (R02590, EC 2.7.7.15). Catalysed by choline-phosphate cytidylyltransferase: 101889662.
  beta-D-Fructose 6-phosphate <=> alpha-D-Glucose 6-phosphate. alpha-D-Glucose 6-phosphate <=> beta-D-Fructose 6-phosphate (R02740, EC 5.3.1.9). Catalysed by glucose-6-phosphate isomerase: 101891378, 131802982.
  2-Deoxy-D-ribose 5-phosphate <=> D-Glyceraldehyde 3-phosphate. 2-Deoxy-D-ribose 5-phosphate <=> D-Glyceraldehyde 3-phosphate + Acetaldehyde (R01066, EC 4.1.2.4). Catalysed by deoxyribose-phosphate aldolase: 101894936, 131800352.
  2-Deoxy-D-ribose 5-phosphate <=> Deoxyribose. 2-Deoxy-D-ribose 5-phosphate + ADP <=> Deoxyribose + ATP (R02750, EC 2.7.1.15). Catalysed by ribokinase: 101889863.
  P1,P4-Bis(5'-xanthosyl) tetraphosphate <=> XTP. P1,P4-Bis(5'-xanthosyl) tetraphosphate + H2O <=> XTP + Xanthosine 5'-phosphate (R02805, EC 3.6.1.17). Catalysed by bis(5'-nucleosidyl)-tetraphosphatase: 101901313, Apf.
  XTP <=> Xanthosine 5'-phosphate. XTP + H2O <=> Xanthosine 5'-phosphate + Diphosphate (R02720, EC 3.6.1.66). Catalysed by XTP/dITP diphosphohydrolase: 101887428.
  5-Hydroxyindoleacetaldehyde <=> Serotonin. Serotonin + H2O + Oxygen <=> 5-Hydroxyindoleacetaldehyde + Ammonia + Hydrogen peroxide (R02908, EC 1.4.3.4). Catalysed by monoamine oxidase: 101896944, 131803806.
  Pantetheine <=> Pantetheine 4'-phosphate. ATP + Pantetheine <=> ADP + Pantetheine 4'-phosphate (R02971, EC 2.7.1.33). Catalysed by type II pantothenate kinase: 101899480, 101901608, 131801797.
  Leukotriene B4 <=> Leukotriene A4. Leukotriene A4 + H2O <=> Leukotriene B4 (R03057, EC 3.3.2.6). Catalysed by leukotriene-A4 hydrolase: 101894296, 131800585.
  3-Mercaptolactate <=> Mercaptopyruvate. 3-Mercaptolactate + NAD+ <=> Mercaptopyruvate + NADH + H+ (R03104, EC 1.1.1.27). Catalysed by L-lactate dehydrogenase: 101899700.
  4-Trimethylammoniobutanal <=> 4-Trimethylammoniobutanoate. 4-Trimethylammoniobutanal + NAD+ + H2O <=> 4-Trimethylammoniobutanoate + NADH + H+ (R03283, EC 1.2.1.3). Catalysed by aldehyde dehydrogenase (NAD+): Aldh, 101889026, 131806636; aldehyde dehydrogenase family 7 member A1: Aldh7A1.
  4-Trimethylammoniobutanoate <=> Carnitine. 4-Trimethylammoniobutanoate + 2-Oxoglutarate + Oxygen <=> Carnitine + Succinate + CO2 (R02397, EC 1.14.11.1). Catalysed by gamma-butyrobetaine dioxygenase: 101891259, 101893754, 101894750, Tmlh (101901706).
  Pseudouridine <=> Pseudouridine 5'-phosphate. ATP + Pseudouridine <=> ADP + Pseudouridine 5'-phosphate (R03315, EC 2.7.1.83). Catalysed by pseudouridylate synthase / pseudouridine kinase: 101889080.
  Protein lysine <=> Procollagen 5-hydroxy-L-lysine. Protein lysine + 2-Oxoglutarate + Oxygen <=> Procollagen 5-hydroxy-L-lysine + Succinate + CO2 (R03376, EC 1.14.11.4). Catalysed by procollagen-lysine,2-oxoglutarate 5-dioxygenase, invertebrate: Plod (101889267), 101894952.
  Procollagen 5-hydroxy-L-lysine <=> 5-(D-Galactosyloxy)-L-lysine-procollagen. UDP-alpha-D-galactose + Procollagen 5-hydroxy-L-lysine <=> UDP + 5-(D-Galactosyloxy)-L-lysine-procollagen (R03380, EC 2.4.1.50). Catalysed by collagen beta-1,O-galactosyltransferase: 101895701.
  L-Hydroxylysine <=> 5-Phosphooxy-L-lysine. GTP + L-Hydroxylysine <=> GDP + 5-Phosphooxy-L-lysine (R03378, EC 2.7.1.81). Catalysed by hydroxylysine kinase: 101898827.
  1-(1-Alkenyl)-sn-glycero-3-phosphoethanolamine <=> sn-Glycero-3-phosphoethanolamine. 1-(1-Alkenyl)-sn-glycero-3-phosphoethanolamine + H2O <=> Aldehyde + sn-Glycero-3-phosphoethanolamine (R03415, EC 3.3.2.2). Catalysed by alkenylglycerophosphocholine hydrolase: 101896415.
  N6,N6,N6-Trimethyl-L-lysine <=> (3S)-3-Hydroxy-N6,N6,N6-trimethyl-L-lysine. N6,N6,N6-Trimethyl-L-lysine + 2-Oxoglutarate + Oxygen <=> (3S)-3-Hydroxy-N6,N6,N6-trimethyl-L-lysine + Succinate + CO2 (R03451, EC 1.14.11.8). Catalysed by trimethyllysine dioxygenase: 101892707, 101901622.
  Phylloquinone <=> Vitamin K1 epoxide. Phylloquinone + Oxidized dithiothreitol + H2O <=> Vitamin K1 epoxide + Dithiothreitol (R03511, EC 1.17.4.4). Catalysed by vitamin-K-epoxide reductase (warfarin-sensitive): Vkor (101888998).
  Vitamin K1 epoxide <=> Phylloquinol. Gla protein + Vitamin K1 epoxide + H2O <=> Gla protein precursor + Phylloquinol + CO2 + Oxygen (R05144, EC 4.1.1.90). Catalysed by vitamin K-dependent gamma-carboxylase: 101889022.
  2-Hydroxyglutarate <=> 2-Oxoglutarate. 2-Hydroxyglutarate + FAD <=> 2-Oxoglutarate + FADH2 (R03534, EC 1.1.99.2). Catalysed by 2-hydroxyglutarate dehydrogenase: 101896371, 131800906.
  Carbamate <=> Carbamoyl phosphate. ATP + Carbamate <=> ADP + Carbamoyl phosphate (R01395, EC 6.3.5.5). Catalysed by carbamoyl-phosphate synthase / aspartate carbamoyltransferase / dihydroorotase: rudimentary.
  Hydrogen selenide <=> Selenophosphoric acid. ATP + Hydrogen selenide + H2O <=> AMP + Selenophosphoric acid + Orthophosphate (R03595, EC 2.7.9.3). Catalysed by selenide, water dikinase: Sps2 (101887500), Sps1 (101895523).
  Selenophosphoric acid <=> L-Selenocysteinyl-tRNA(Sec). O-Phosphoseryl-tRNA(Sec) + Selenophosphoric acid + H2O <=> L-Selenocysteinyl-tRNA(Sec) + 2 Orthophosphate (R08224, EC 2.9.1.2). Catalysed by O-phospho-L-seryl-tRNASec:L-selenocysteinyl-tRNA synthase: 101888931.
  Linoleate <=> Phosphatidylcholine. Phosphatidylcholine + H2O <=> 1-Acyl-sn-glycero-3-phosphocholine + Linoleate (R07064, EC 3.1.1.4). Catalysed by secretory phospholipase A2: sPLA2, GXIVsPLA2, 101892799, 101900033, 131800845; calcium-independent phospholipase A2: 101898986, 131806831.
  Glutaminyl-tRNA <=> L-Glutamine. ATP + L-Glutamine + tRNA(Gln) <=> AMP + Diphosphate + Glutaminyl-tRNA (R03652, EC 6.1.1.18). Catalysed by glutaminyl-tRNA synthetase: GlnRS (101898082).
  L-Dopachrome <=> 5,6-Dihydroxyindole-2-carboxylate (R03673, EC 5.3.3.12). Catalysed by dopachrome tautomerase: 101889119.
  5,6-Dihydroxyindole <=> Indole-5,6-quinone. 2 5,6-Dihydroxyindole + Oxygen <=> 2 Indole-5,6-quinone + 2 H2O (R04884, EC 1.14.18.1). Catalysed by tyrosinase: 101891047, 101900449, 131804257, 131805895.
  Aminoacetone <=> Methylglyoxal. Aminoacetone + H2O + Oxygen <=> Methylglyoxal + Ammonia + Hydrogen peroxide (R02529, EC 1.4.3.4). Catalysed by monoamine oxidase: 101896944, 131803806.
  Tryparedoxin <=> Tryparedoxin disulfide. 2'-Deoxyribonucleoside diphosphate + Tryparedoxin disulfide + H2O <=> Ribonucleoside diphosphate + Tryparedoxin (R08363, EC 1.17.4.1). Catalysed by ribonucleoside-diphosphate reductase subunit M1: RnrL; ribonucleoside-diphosphate reductase subunit M2: RnrS.
  Protein lysine <=> Protein N6-methyl-L-lysine. Protein lysine + S-Adenosyl-L-methionine <=> Protein N6-methyl-L-lysine + S-Adenosyl-L-homocysteine (R03875, EC 2.1.1.354, 2.1.1.355, 2.1.1.356, 2.1.1.357, 2.1.1.359, 2.1.1.360, 2.1.1.361, 2.1.1.367, 2.1.1.60). Catalysed by [histone H3]-lysine9 N-methyltransferase (ecotropic virus integration site 1 protein): 101890702, 131805510; [histone H3]-lysine4 N-trimethyltransferase ASH1L: 101901319, 131805647; [histone H3]-lysine4 N-trimethyltransferase MLL3: 101890357; [histone H3]-lysine9 N-trimethyltransferase SUV39H: 101894917; [histone H3]-lysine9 N-trimethyltransferase EHMT: 101896182, G9a (131802332); [histone H3]-lysine4 N-trimethyltransferase SETD1: Set1 (101899383); [histone H3]-lysine36 N-trimethyltransferase: Set2 (101890762); [histone H3]-lysine36 N-dimethyltransferase NSD2: NSD (101899586); [histone H3]-lysine4/36 N-trimethyltransferase SMYD: Smyd3 (101892988); [histone H3]-lysine79 N-trimethyltransferase: gpp (101896384); [histone H4]-lysine20 N-methyltransferase SETD8: 101900242, 131803727; [histone H3]-lysine27 N-trimethyltransferase EZH2: 101887292, 131800424; calmodulin-lysine N-methyltransferase: 101900272.
  Protein N6-methyl-L-lysine <=> Protein N6,N6-dimethyl-L-lysine. S-Adenosyl-L-methionine + Protein N6-methyl-L-lysine <=> S-Adenosyl-L-homocysteine + Protein N6,N6-dimethyl-L-lysine (R04866, EC 2.1.1.354, 2.1.1.355, 2.1.1.356, 2.1.1.357, 2.1.1.359, 2.1.1.360, 2.1.1.362, 2.1.1.60). Catalysed by [histone H3]-lysine4 N-trimethyltransferase ASH1L: 101901319, 131805647; [histone H3]-lysine4 N-trimethyltransferase MLL3: 101890357; [histone H3]-lysine9 N-trimethyltransferase SUV39H: 101894917; [histone H3]-lysine9 N-trimethyltransferase EHMT: 101896182, G9a; [histone H3]-lysine4 N-trimethyltransferase SETD1: Set1; [histone H3]-lysine36 N-trimethyltransferase: Set2; [histone H3]-lysine36 N-dimethyltransferase NSD2: NSD; [histone H3]-lysine4/36 N-trimethyltransferase SMYD: Smyd3; [histone H3]-lysine79 N-trimethyltransferase: gpp; [histone H4]-N-methyl-L-lysine20 N-methyltransferase: 101897840, 131800345; [histone H3]-lysine27 N-trimethyltransferase EZH2: 101887292, 131800424; calmodulin-lysine N-methyltransferase: 101900272.
